iML1515 with pDNA synthesis and sink reactions. (Gotsmy/FBA-Hyb): Histidine metabolism
Organism: Escherichia coli str. K-12 substr. MG1655
10 reactions and 9 genes.
The model file names no subsystems; reactions are grouped by the subsystem or pathway that their identifiers have in BiGG, VMH, KEGG or MetaCyc, so a group may be only a fragment of its pathway.

1. Phosphoribosylpyrophosphate synthetase (PRPPS), EC 2.7.6.1
   ATP + Alpha-D-Ribose 5-phosphate <=> AMP + H+ + 5-Phospho-alpha-D-ribose 1-diphosphate  (cytosol)
   Genes: prs

2. ATP phosphoribosyltransferase (ATPPRT), EC 2.4.2.17
   ATP + 5-Phospho-alpha-D-ribose 1-diphosphate => Diphosphate + 1-(5-Phosphoribosyl)-ATP  (cytosol)
   Genes: hisG

3. Phosphoribosyl-ATP pyrophosphatase (PRATPP), EC 3.6.1.31
   H2O + 1-(5-Phosphoribosyl)-ATP => H+ + Diphosphate + 1-(5-Phosphoribosyl)-AMP  (cytosol)
   Genes: hisI

4. Phosphoribosyl-AMP cyclohydrolase (PRAMPC), EC 3.5.4.19
   H2O + 1-(5-Phosphoribosyl)-AMP => 1-(5-Phosphoribosyl)-5-[(5-phosphoribosylamino)methylideneamino]imidazole-4-carboxamide  (cytosol)
   Genes: hisI

5. 1-(5-phosphoribosyl)-5-[(5-phosphoribosylamino)methylideneamino)imidazole-4-carboxamide isomerase (PRMICI), EC 5.3.1.16
   1-(5-Phosphoribosyl)-5-[(5-phosphoribosylamino)methylideneamino]imidazole-4-carboxamide <=> 5-[(5-phospho-1-deoxyribulos-1-ylamino)methylideneamino]-1-(5-phosphoribosyl)imidazole-4-carboxamide  (cytosol)
   Genes: hisA

6. Imidazole-glycerol-3-phosphate synthase (IG3PS), EC 4.1.3.-, 2.4.2.-
   L-Glutamine + 5-[(5-phospho-1-deoxyribulos-1-ylamino)methylideneamino]-1-(5-phosphoribosyl)imidazole-4-carboxamide => 5-Amino-1-(5-Phospho-D-ribosyl)imidazole-4-carboxamide + D-erythro-1-(Imidazol-4-yl)glycerol 3-phosphate + L-Glutamate + H+  (cytosol)
   Genes: hisH and hisF

7. Imidazoleglycerol-phosphate dehydratase (IGPDH), EC 4.2.1.19
   D-erythro-1-(Imidazol-4-yl)glycerol 3-phosphate => H2O + 3-(Imidazol-4-yl)-2-oxopropyl phosphate  (cytosol)
   Genes: hisB

8. Histidinol-phosphate transaminase (HSTPT), EC 2.6.1.9
   L-Glutamate + 3-(Imidazol-4-yl)-2-oxopropyl phosphate => 2-Oxoglutarate + L-Histidinol phosphate  (cytosol)
   Genes: hisC

9. Histidinol-phosphatase (HISTP), EC 3.1.3.15
   H2O + L-Histidinol phosphate => L-Histidinol + Phosphate  (cytosol)
   Genes: hisB

10. Histidinol dehydrogenase (HISTD), EC 1.1.1.23
   H2O + L-Histidinol + 2 Nicotinamide adenine dinucleotide => 3 H+ + L-Histidine + 2 Nicotinamide adenine dinucleotide - reduced  (cytosol)
   Genes: hisD

Genes: hisG, hisD, hisB, prs, hisI, hisA, hisC, hisH, hisF